A KEGG organism pathway
Organism: Arthrobacter sp. TES (Prokaryotes > Bacteria > Actinomycetota > Arthrobacter)
Projected from a reference pathway through KEGG orthologs, so not all of it need apply to this organism.
Only part of this genome's gene assignments is listed here.

[Reaction sequence 1 (genes listed for only part of it)]
(1) alpha-D-Glucose => alpha-D-Glucose 6-phosphate. ATP + alpha-D-Glucose <=> ADP + alpha-D-Glucose 6-phosphate (R01786, EC 2.7.1.2). Catalysed by glucokinase: IG195_01510.
(2) alpha-D-Glucose 6-phosphate <=> D-Fructose 6-phosphate (R13199, EC 5.3.1.9). Catalysed by glucose-6-phosphate isomerase: IG195_17675.
(3) D-Fructose 6-phosphate => D-Fructose 1,6-bisphosphate. Reaction R00756 or R05805.
(4) D-Fructose 1,6-bisphosphate <=> Glycerone phosphate + D-Glyceraldehyde 3-phosphate (R01068, EC 4.1.2.13). Catalysed by fructose-bisphosphate aldolase, class II: IG195_01500.
(5) Glycerone phosphate <=> D-Glyceraldehyde 3-phosphate. Reaction R01015.
(6) D-Glyceraldehyde 3-phosphate <=> 3-Phospho-D-glyceroyl phosphate. D-Glyceraldehyde 3-phosphate + Orthophosphate + NAD+ <=> 3-Phospho-D-glyceroyl phosphate + NADH + H+ (R01061, EC 1.2.1.12). Catalysed by glyceraldehyde 3-phosphate dehydrogenase (phosphorylating): gap (IG195_17715).
(7) 3-Phospho-D-glyceroyl phosphate <=> 3-Phospho-D-glycerate. Reaction R01512.
(8) 3-Phospho-D-glycerate <=> 2-Phospho-D-glycerate. Reaction R01518.
(9) 2-Phospho-D-glycerate <=> Phosphoenolpyruvate. 2-Phospho-D-glycerate <=> Phosphoenolpyruvate + H2O (R00658, EC 4.2.1.11). Catalysed by enolase 1/2/3: eno (IG195_02350), eno (IG195_20455).
(10) Phosphoenolpyruvate => Pyruvate. ATP + Pyruvate <=> ADP + Phosphoenolpyruvate (R00200, EC 2.7.1.40). Catalysed by pyruvate kinase: pyk (IG195_18890).

[Reaction sequence 2]
(1) Glycine + Lipoylprotein <=> [Protein]-S8-aminomethyldihydrolipoyllysine + CO2 (R03425, EC 1.4.4.2). Catalysed by glycine cleavage system P protein (glycine dehydrogenase): gcvP (IG195_03640), gcvP (IG195_08910).
(2) [Protein]-S8-aminomethyldihydrolipoyllysine + Tetrahydrofolate <=> Dihydrolipoylprotein + 5,10-Methylenetetrahydrofolate + Ammonia (R04125, EC 2.1.2.10). Catalysed by glycine cleavage system T protein (aminomethyltransferase): gcvT (IG195_03635), gcvT (IG195_08915).
(3) Dihydrolipoylprotein => Lipoylprotein. Dihydrolipoylprotein + NAD+ <=> Lipoylprotein + NADH + H+ (R03815, EC 1.8.1.4). Catalysed by dihydrolipoyl dehydrogenase: lpdA (IG195_00110).
(4) From the substrate of step 2: Glycine + Tetrahydrofolate => Ammonia + 5,10-Methylenetetrahydrofolate. Glycine + Tetrahydrofolate + NAD+ <=> 5,10-Methylenetetrahydrofolate + Ammonia + CO2 + NADH + H+ (R01221, EC 1.4.1.27). Catalysed by glycine cleavage system P protein (glycine dehydrogenase): gcvP; dihydrolipoyl dehydrogenase: lpdA; glycine cleavage system T protein (aminomethyltransferase): gcvT; glycine cleavage system H protein: gcvH (IG195_00435), gcvH (IG195_03630), gcvH (IG195_08920).

[Reaction sequence 3 (genes listed for only part of it)]
(1) D-Ribulose 5-phosphate + Formaldehyde <=> D-arabino-Hex-3-ulose 6-phosphate (R05338, EC 4.1.2.43). Catalysed by 3-hexulose-6-phosphate synthase: hxlA (IG195_08225).
(2) D-arabino-Hex-3-ulose 6-phosphate <=> D-Fructose 6-phosphate (R05339, EC 5.3.1.27). Catalysed by 6-phospho-3-hexuloisomerase: hxlB (IG195_08220).
(3) D-Fructose 6-phosphate => D-Fructose 1,6-bisphosphate. Reaction R00756.
(4) D-Fructose 1,6-bisphosphate <=> D-Glyceraldehyde 3-phosphate. Reaction R01068 (IG195_01500), as in step 4 of reaction sequence 1.

[Reaction sequence 4 (genes listed for only part of it)]
(1) Oxaloacetate + Acetyl-CoA <=> Citrate. Citrate + CoA <=> Acetyl-CoA + H2O + Oxaloacetate (R00351, EC 2.3.3.1). Catalysed by citrate synthase: IG195_14080.
(2) Citrate => Isocitrate. Citrate <=> cis-Aconitate + H2O (R01325, EC 4.2.1.3). Catalysed by aconitate hydratase A / 2-methylisocitrate dehydratase: acnA (IG195_19170). Then: Isocitrate <=> cis-Aconitate + H2O (R01900, EC 4.2.1.3). Catalysed by aconitate hydratase A / 2-methylisocitrate dehydratase: acnA. Alternatively: Citrate <=> Isocitrate (R01324, EC 4.2.1.3). Catalysed by aconitate hydratase A / 2-methylisocitrate dehydratase: acnA.
(3) Isocitrate => 2-Oxoglutarate. Reaction R01899 then R00268 or R00267 or R00709.

[Reaction sequence 5 (genes listed for only part of it)]
(1) beta-D-Glucose 6-phosphate => D-Glucono-1,5-lactone 6-phosphate. Reaction R02736 or R10907.
(2) D-Glucono-1,5-lactone 6-phosphate => 6-Phospho-D-gluconate. D-Glucono-1,5-lactone 6-phosphate + H2O <=> 6-Phospho-D-gluconate (R02035, EC 3.1.1.31). Catalysed by 6-phosphogluconolactonase: pgl (IG195_17690).
(3) 6-Phospho-D-gluconate => D-Ribulose 5-phosphate. 6-Phospho-D-gluconate + NADP+ <=> D-Ribulose 5-phosphate + CO2 + NADPH + H+ (R01528, EC 1.1.1.44). Catalysed by 6-phosphogluconate dehydrogenase: gnd (IG195_07800), gndA (IG195_16080). Alternatively: 6-Phospho-D-gluconate + NAD+ <=> D-Ribulose 5-phosphate + CO2 + NADH + H+ (R10221, EC 1.1.1.343). Catalysed by 6-phosphogluconate dehydrogenase: gnd, gndA.
(4) D-Ribulose 5-phosphate <=> D-Xylulose 5-phosphate (R01529, EC 5.1.3.1). Catalysed by ribulose-phosphate 3-epimerase: rpe (IG195_18995).
(5) From the product of step 3: D-Ribulose 5-phosphate <=> D-Ribose 5-phosphate. Reaction R01056.
(6) D-Ribose 5-phosphate + D-Xylulose 5-phosphate <=> Sedoheptulose 7-phosphate + D-Glyceraldehyde 3-phosphate. Reaction R01641.
(7) Sedoheptulose 7-phosphate + D-Glyceraldehyde 3-phosphate <=> D-Erythrose 4-phosphate + D-Fructose 6-phosphate (R08575, EC 2.2.1.2). Catalysed by transaldolase: tal (IG195_17670).
(8) D-Erythrose 4-phosphate + D-Xylulose 5-phosphate <=> D-Fructose 6-phosphate + D-Glyceraldehyde 3-phosphate. Reaction R01067.
(9) D-Fructose 6-phosphate <=> alpha-D-Glucose 6-phosphate. Reaction R13199 (IG195_17675), as in step 2 of reaction sequence 1.
(10) alpha-D-Glucose 6-phosphate <=> beta-D-Glucose 6-phosphate (R02739, EC 5.3.1.9). Catalysed by glucose-6-phosphate isomerase: IG195_17675.

[Reaction sequence 6 (genes listed for only part of it)]
(1) Acetyl-CoA + Oxaloacetate <=> Citrate. Reaction R00351 (IG195_14080), as in step 1 of reaction sequence 4.
(2) Citrate => cis-Aconitate. Reaction R01325 (acnA), as in step 2 of reaction sequence 4.
(3) cis-Aconitate => Isocitrate. Reaction R01900 (acnA), as in step 2 of reaction sequence 4.
(4) Isocitrate => Glyoxylate. Isocitrate <=> Succinate + Glyoxylate (R00479, EC 4.1.3.1). Catalysed by isocitrate/methylisocitrate lyase: aceA (IG195_04820).
(5) Acetyl-CoA + Glyoxylate <=> (S)-Malate. (S)-Malate + CoA <=> Acetyl-CoA + H2O + Glyoxylate (R00472, EC 2.3.3.9). Catalysed by malate synthase: IG195_04825.
(6) (S)-Malate <=> Oxaloacetate. Reaction R00342.

[Reaction sequence 7 (genes listed for only part of it)]
(1) 3-Phospho-D-glycerate => 3-Phosphonooxypyruvate. 3-Phospho-D-glycerate + NAD+ <=> 3-Phosphonooxypyruvate + NADH + H+ (R01513, EC 1.1.1.95). Catalysed by D-3-phosphoglycerate dehydrogenase / 2-oxoglutarate reductase: IG195_18410.
(2) 3-Phosphonooxypyruvate => O-Phospho-L-serine. Reaction R04173.
(3) O-Phospho-L-serine => L-Serine. O-Phospho-L-serine + H2O <=> L-Serine + Orthophosphate (R00582, EC 3.1.3.3). Catalysed by phosphoserine phosphatase: serB (IG195_17535).

[Further reactions]
- Succinate <=> Fumarate. Quinone + Succinate <=> Hydroquinone + Fumarate (R02164, EC 1.3.5.1). Catalysed by succinate dehydrogenase flavoprotein subunit: IG195_02440; succinate dehydrogenase cytochrome b subunit: sdhC (IG195_02430).
- Acetoacetyl-CoA <=> Acetyl-CoA. 2 Acetyl-CoA <=> CoA + Acetoacetyl-CoA (R00238, EC 2.3.1.9). Catalysed by acetyl-CoA C-acetyltransferase: IG195_02275.
- Pyruvate => Phosphoenolpyruvate. ATP + Pyruvate + H2O <=> AMP + Phosphoenolpyruvate + Orthophosphate (R00199, EC 2.7.9.2). Catalysed by pyruvate, water dikinase: ppsA (IG195_18050).
- Phosphoenolpyruvate => Oxaloacetate. Orthophosphate + Oxaloacetate <=> H2O + Phosphoenolpyruvate + CO2 (R00345, EC 4.1.1.31). Catalysed by phosphoenolpyruvate carboxylase: ppc (IG195_04605).
- Succinate <=> Succinyl-CoA. ATP + Succinate + CoA <=> ADP + Orthophosphate + Succinyl-CoA (R00405, EC 6.2.1.5). Catalysed by succinyl-CoA synthetase alpha subunit: sucD (IG195_03340); succinyl-CoA synthetase beta subunit: sucC (IG195_03345).
- D-Fructose 1,6-bisphosphate => D-Fructose 6-phosphate. D-Fructose 1,6-bisphosphate + H2O <=> D-Fructose 6-phosphate + Orthophosphate (R00762, EC 3.1.3.11). Catalysed by fructose-1,6-bisphosphatase II: glpX (IG195_02170).
- D-Erythrose 4-phosphate + Glycerone phosphate => Sedoheptulose 1,7-bisphosphate. Sedoheptulose 1,7-bisphosphate <=> Glycerone phosphate + D-Erythrose 4-phosphate (R01829, EC 4.1.2.13). Catalysed by fructose-bisphosphate aldolase, class II: IG195_01500.
- Glycine => L-Serine. 5,10-Methylenetetrahydrofolate + Glycine + H2O <=> Tetrahydrofolate + L-Serine (R00945, EC 2.1.2.1). Catalysed by glycine hydroxymethyltransferase: IG195_08925.
- Acetyl phosphate <=> Acetyl-CoA. Acetyl-CoA + Orthophosphate <=> CoA + Acetyl phosphate (R00230, EC 2.3.1.8). Catalysed by phosphate acetyltransferase: pta (IG195_18460).
- Acetate => Acetyl-CoA. ATP + Acetate + CoA <=> AMP + Diphosphate + Acetyl-CoA (R00235, EC 6.2.1.1). Catalysed by acetyl-CoA synthetase: IG195_05540.
- L-Serine => O-Acetyl-L-serine. L-Serine + Acetyl-CoA <=> O-Acetyl-L-serine + CoA (R00586, EC 2.3.1.30). Catalysed by serine O-acetyltransferase: cysE (IG195_16085).
- (Z)-But-2-ene-1,2,3-tricarboxylate <=> (2S,3R)-3-Hydroxybutane-1,2,3-tricarboxylate. (2S,3R)-3-Hydroxybutane-1,2,3-tricarboxylate <=> (Z)-But-2-ene-1,2,3-tricarboxylate + H2O (R04425, EC 4.2.1.99). Catalysed by aconitate hydratase A / 2-methylisocitrate dehydratase: acnA.
- Pyruvate => Acetyl-CoA. Pyruvate + CoA + NAD+ <=> Acetyl-CoA + CO2 + NADH + H+ (R00209, EC 1.2.1.104). Catalysed by pyruvate dehydrogenase E1 component subunit alpha: pdhA (IG195_18550); pyruvate dehydrogenase E1 component: IG195_18300; dihydrolipoyl dehydrogenase: lpdA; pyruvate dehydrogenase E2 component (dihydrolipoyllysine-residue acetyltransferase): sucB (IG195_00115).
- 2-Oxoglutarate => Succinyl-CoA. 2-Oxoglutarate + CoA + NAD+ <=> Succinyl-CoA + CO2 + NADH + H+ (R08549, EC 1.2.1.105). Catalysed by dihydrolipoyl dehydrogenase: lpdA.
- alpha-D-Glucose 6-phosphate <=> beta-D-Fructose 6-phosphate (R02740, EC 5.3.1.9). Catalysed by glucose-6-phosphate isomerase: IG195_17675.
- L-Serine => Ammonia + Pyruvate. L-Serine <=> Pyruvate + Ammonia (R00220, EC 4.3.1.19). Catalysed by threonine dehydratase: IG195_02250.
- Ammonia => Carbamoyl phosphate. ATP + Ammonia + HCO3- <=> ADP + Carbamoyl phosphate + H2O (R00150, EC 2.7.2.2). Catalysed by carbamate kinase: arcC (IG195_21300).
- Formaldehyde => Formate. Formaldehyde + NAD+ + H2O <=> Formate + NADH + H+ (R00604, EC 1.2.1.46). Catalysed by glutathione-independent formaldehyde dehydrogenase: fdhA (IG195_05705).
- Formaldehyde => Formate. S-(Hydroxymethyl)glutathione + NAD+ <=> S-Formylglutathione + NADH + H+ (R06983, EC 1.1.1.284). Catalysed by S-(hydroxymethyl)glutathione dehydrogenase / alcohol dehydrogenase: IG195_15795.

[Other genes on the map]
- prpB (IG195_00615): methylisocitrate lyase [K03417; EC 4.1.3.30]

Name of this pathway: Carbon metabolism - Arthrobacter sp. TES
KEGG pathway artt01200
Class: Pathway map

[Modules complete in this genome]
- Cysteine biosynthesis, serine => cysteine (M00021)
- Formaldehyde assimilation, ribulose monophosphate pathway (M00345)
- Citrate cycle, first carbon oxidation, oxaloacetate => 2-oxoglutarate (M00010)
- Citrate cycle, second carbon oxidation, 2-oxoglutarate => oxaloacetate (M00011)
- Glycolysis, core module involving three-carbon compounds (M00002)
- Glycolysis (Embden-Meyerhof pathway), glucose => pyruvate (M00001)
- Pentose phosphate pathway, non-oxidative phase, fructose-6P => ribose-5P (M00007)
- Glycine cleavage system (M00621)
- Phosphate acetyltransferase-acetate kinase pathway, acetyl-CoA => acetate (M00579)
- Pyruvate oxidation, pyruvate => acetyl-CoA (M00307)
- Methylcitrate cycle (M00982)
